# Degradation of aromatic compounds - Mycetohabitans rhizoxinica
KEGG pathway brh01220
Organism: Mycetohabitans rhizoxinica (Prokaryotes > Bacteria > Betaproteobacteria > Mycetohabitans)
Projected from a reference pathway through KEGG orthologs, so not all of it need apply to this organism.
Class: Pathway map

## Homoprotocatechuate degradation, homoprotocatechuate => 2-oxohept-3-enedioate (module M00533, complete in this genome)
1. 3,4-Dihydroxyphenylacetate => 2-Hydroxy-5-carboxymethylmuconate semialdehyde. 3,4-Dihydroxyphenylacetate + Oxygen <=> 2-Hydroxy-5-carboxymethylmuconate semialdehyde (R03303, EC 1.13.11.15). Catalysed by 3,4-dihydroxyphenylacetate 2,3-dioxygenase: RBRH_00357.
2. 2-Hydroxy-5-carboxymethylmuconate semialdehyde => 5-Carboxymethyl-2-hydroxymuconate. 2-Hydroxy-5-carboxymethylmuconate semialdehyde + NAD+ + H2O <=> 5-Carboxymethyl-2-hydroxymuconate + NADH + H+ (R04418, EC 1.2.1.60). Catalysed by 5-carboxymethyl-2-hydroxymuconic-semialdehyde dehydrogenase: RBRH_00356.
3. 5-Carboxymethyl-2-hydroxymuconate <=> 5-Carboxy-2-oxohept-3-enedioate (R04379, EC 5.3.3.10). Catalysed by 5-carboxymethyl-2-hydroxymuconate isomerase: RBRH_00358.
4. 5-Carboxy-2-oxohept-3-enedioate => 2-Hydroxyhepta-2,4-dienedioate. 5-Carboxy-2-oxohept-3-enedioate <=> 2-Hydroxyhepta-2,4-dienedioate + CO2 (R04380, EC 4.1.1.68). Catalysed by 5-oxopent-3-ene-1,2,5-tricarboxylate decarboxylase / 2-hydroxyhepta-2,4-diene-1,7-dioate isomerase: RBRH_00354, RBRH_00355.
5. 2-Hydroxyhepta-2,4-dienedioate => 2-Oxohept-3-enedioate. 2-Oxohept-3-enedioate <=> 2-Hydroxyhepta-2,4-dienedioate (R04134, EC 5.3.3.-). Catalysed by 5-oxopent-3-ene-1,2,5-tricarboxylate decarboxylase / 2-hydroxyhepta-2,4-diene-1,7-dioate isomerase: RBRH_00354, RBRH_00355.

## Catechol ortho-cleavage, catechol => 3-oxoadipate (module M00568, partly present)
1. Catechol => cis,cis-Muconate. Catechol + Oxygen <=> cis,cis-Muconate (R00817, EC 1.13.11.1). Catalysed by catechol 1,2-dioxygenase: RBRH_02585.
2. cis,cis-Muconate => (S)-5-Oxo-2,5-dihydrofuran-2-acetate. Reaction R06989. No gene is listed for this step.
3. (S)-5-Oxo-2,5-dihydrofuran-2-acetate => 2-Oxo-2,3-dihydrofuran-5-acetate. Reaction R06990. No gene is listed for this step.
4. 2-Oxo-2,3-dihydrofuran-5-acetate => 3-Oxoadipate. 2-Oxo-2,3-dihydrofuran-5-acetate + H2O <=> 3-Oxoadipate (R02991, EC 3.1.1.24). Catalysed by 3-oxoadipate enol-lactonase: RBRH_03661.

## Further reactions
* 2-Hydroxymuconate semialdehyde => 2-Hydroxymuconate. 2-Hydroxymuconate semialdehyde + NAD+ + H2O <=> 2-Hydroxymuconate + NADH + H+ (R02762, EC 1.2.1.85). Catalysed by aminomuconate-semialdehyde/2-hydroxymuconate-6-semialdehyde dehydrogenase: RBRH_03003.
* gamma-Oxalocrotonate => 2-Hydroxy-2,4-pentadienoate. gamma-Oxalocrotonate <=> 2-Hydroxy-2,4-pentadienoate + CO2 (R02602, EC 4.1.1.77). Catalysed by 2-oxo-3-hexenedioate decarboxylase: RBRH_00201.
* 2-Hydroxy-2,4-pentadienoate => 4-Hydroxy-2-oxopentanoate. 2-Hydroxy-2,4-pentadienoate + H2O <=> 4-Hydroxy-2-oxopentanoate (R02601, EC 4.2.1.80). Catalysed by 2-keto-4-pentenoate hydratase: RBRH_00200.
* 4-Hydroxy-2-oxopentanoate => Pyruvate + Acetaldehyde. Acetaldehyde + Pyruvate <=> 4-Hydroxy-2-oxopentanoate (R00750, EC 4.1.3.39). Catalysed by 4-hydroxy 2-oxovalerate aldolase: RBRH_00203.
* Acetaldehyde => Acetyl-CoA. Acetaldehyde + CoA + NAD+ <=> Acetyl-CoA + NADH + H+ (R00228, EC 1.2.1.10). Catalysed by acetaldehyde dehydrogenase: RBRH_00202.
* 2-Hydroxy-5-methyl-cis,cis-muconic semialdehyde => 2-Hydroxy-5-methyl-cis,cis-muconate. 2-Hydroxy-5-methyl-cis,cis-muconic semialdehyde + NAD+ + H2O <=> 2-Hydroxy-5-methyl-cis,cis-muconate + NADH + H+ (R05353, EC 1.2.1.85). Catalysed by aminomuconate-semialdehyde/2-hydroxymuconate-6-semialdehyde dehydrogenase: RBRH_03003.
* 2-Oxo-5-methyl-cis-muconate => 2-Hydroxy-cis-hex-2,4-dienoate. 2-Oxo-5-methyl-cis-muconate <=> 2-Hydroxy-cis-hex-2,4-dienoate + CO2 (R05374, EC 4.1.1.77). Catalysed by 2-oxo-3-hexenedioate decarboxylase: RBRH_00201.
* 4-Methylbenzyl alcohol => p-Tolualdehyde. 4-Methylbenzyl alcohol + NAD+ <=> p-Tolualdehyde + NADH + H+ (R05282, EC 1.1.1.90). Catalysed by aryl-alcohol dehydrogenase: RBRH_02691.
* 2-Methylbenzyl alcohol => 2-Methylbenzaldehyde. 2-Methylbenzyl alcohol + NAD+ <=> 2-Methylbenzaldehyde + NADH + H+ (R05348, EC 1.1.1.90). Catalysed by aryl-alcohol dehydrogenase: RBRH_02691.
* 3-Methylbenzyl alcohol => 3-Methylbenzaldehyde. 3-Methylbenzyl alcohol + NAD+ <=> 3-Methylbenzaldehyde + NADH + H+ (R05347, EC 1.1.1.90). Catalysed by aryl-alcohol dehydrogenase: RBRH_02691.
* Benzyl alcohol => Benzaldehyde. Benzyl alcohol + NAD+ <=> Benzaldehyde + NADH + H+ (R01763, EC 1.1.1.90). Catalysed by aryl-alcohol dehydrogenase: RBRH_02691.
* 4-Methylcatechol => 3-Methyl-cis,cis-hexadienedioate. 4-Methylcatechol + Oxygen <=> 3-Methyl-cis,cis-hexadienedioate (R05299, EC 1.13.11.1). Catalysed by catechol 1,2-dioxygenase: RBRH_02585.
* Phenol => 4-Hydroxybenzoate. 4-Hydroxybenzoate <=> Phenol + CO2 (R01238, EC 4.1.1.61). Catalysed by flavin prenyltransferase: RBRH_02409.
* epsilon-Caprolactone => 6-Hydroxyhexanoic acid. epsilon-Caprolactone + H2O <=> 6-Hydroxyhexanoic acid (R03751, EC 3.1.1.83). Catalysed by epsilon-lactone hydrolase: RBRH_02118.
* (4R,7R)-4-Isopropenyl-7-methyl-2-oxo-oxepanone => (3R)-6-Hydroxy-3-isopropenyl-heptanoate. (4R,7R)-4-Isopropenyl-7-methyl-2-oxo-oxepanone + H2O <=> (3R)-6-Hydroxy-3-isopropenyl-heptanoate (R06390, EC 3.1.1.83). Catalysed by epsilon-lactone hydrolase: RBRH_02118.
* 1-Hydroxymethylnaphthalene => 1-Naphthaldehyde. 1-Hydroxymethylnaphthalene + NAD+ <=> 1-Naphthaldehyde + NADH + H+ (R06917, EC 1.1.1.1). Catalysed by alcohol dehydrogenase, propanol-preferring: RBRH_01957.
* (2-Naphthyl)methanol => 2-Naphthaldehyde. (2-Naphthyl)methanol + NAD+ <=> 2-Naphthaldehyde + NADH + H+ (R06927, EC 1.1.1.1). Catalysed by alcohol dehydrogenase, propanol-preferring: RBRH_01957.

## Modules complete in this genome
* Homoprotocatechuate degradation, homoprotocatechuate => 2-oxohept-3-enedioate (M00533)
